One subsystem of Gut microbiome atlas model msp_0153, a genome-scale metabolic model of Erysipelatoclostridium ramosum (metagenomic species pangenome msp_0153): 169 reactions.
The model file names no subsystems; reactions are grouped by the subsystem or pathway that their identifiers have in BiGG, VMH, KEGG or MetaCyc, so a group may be only a fragment of its pathway.

- 2 Cytochrome c2+ [cytosol] + 2 H+ [extracellular] + H2O2 [extracellular] => 2 Cytochrome c3+ [cytosol] + 2 H2O [extracellular]. cytochrome-c peroxidase (EC 1.11.1.5), no gene assigned.
- Cl- [boundary] <=> Cl- [cytosol]. t_Cl, no gene assigned.
- Sulfate [boundary] <=> Sulfate [cytosol]. t_Sulfate, no gene assigned.
- Cu2+ [boundary] <=> Cu2+ [cytosol]. t_Cu2+, no gene assigned.
- Mg [boundary] <=> Mg [cytosol]. t_Mg, no gene assigned.
- Ca2+ [boundary] <=> Ca2+ [cytosol]. t_Ca2+, no gene assigned.
- NH3 [boundary] <=> NH3 [cytosol]. t_NH3, no gene assigned.
- H2O [boundary] <=> H2O [cytosol]. t_H2O, no gene assigned.
- Biomass [boundary] <=> Biomass [cytosol]. t_Biomass, no gene assigned.
- Butyrate [boundary] <=> Butyrate [cytosol]. t_Butyrate, no gene assigned.
- D-Lactate [boundary] <=> D-Lactate [cytosol]. t_D-Lactate, no gene assigned.
- Ethanol [boundary] <=> Ethanol [cytosol]. t_Ethanol, no gene assigned.
- Formate [boundary] <=> Formate [cytosol]. t_Formate, no gene assigned.
- H2 [boundary] <=> H2 [cytosol]. t_H2, no gene assigned.
- L-Lactate [boundary] <=> L-Lactate [cytosol]. t_L-Lactate, no gene assigned.
- Nitrite [boundary] <=> Nitrite [cytosol]. t_Nitrite, no gene assigned.
- Phosphate [boundary] <=> Phosphate [cytosol]. t_Phosphate, no gene assigned.
- Propionate [boundary] <=> Propionate [cytosol]. t_Propionate, no gene assigned.
- O2 [boundary] <=> O2 [cytosol]. t_O2, no gene assigned.
- D-Glucose [boundary] <=> D-Glucose [cytosol]. t_D-Glucose, no gene assigned.
- CO2 [boundary] <=> CO2 [cytosol]. t_CO2, no gene assigned.
- Acetate [boundary] <=> Acetate [cytosol]. t_Acetate, no gene assigned.
- Succinate [boundary] <=> Succinate [cytosol]. t_Succinate, no gene assigned.
- (S,S)-2,3-Butanediol [boundary] <=> (S,S)-2,3-Butanediol [cytosol]. t_(S,S)-2,3-Butanediol, no gene assigned.
- H2S [boundary] <=> H2S [cytosol]. t_H2S, no gene assigned.
- Fe2+ [boundary] <=> Fe2+ [cytosol]. t_Fe2, no gene assigned.
- fe3 [boundary] <=> fe3 [cytosol]. t_fe3, no gene assigned.
- Acetaldehyde [boundary] <=> Acetaldehyde [cytosol]. t_Acetaldehyde, no gene assigned.
- Adenosine [boundary] <=> Adenosine [cytosol]. t_Adenosine, no gene assigned.
- Allantoin [boundary] <=> Allantoin [cytosol]. t_Allantoin, no gene assigned.
- AMP [boundary] <=> AMP [cytosol]. t_AMP, no gene assigned.
- Amylotriose [boundary] <=> Amylotriose [cytosol]. t_Amylotriose, no gene assigned.
- BIOT [boundary] <=> BIOT [cytosol]. t_BIOT, no gene assigned.
- Choline [boundary] <=> Choline [cytosol]. t_Choline, no gene assigned.
- Cytidine [boundary] <=> Cytidine [cytosol]. t_Cytidine, no gene assigned.
- Cytosine [boundary] <=> Cytosine [cytosol]. t_Cytosine, no gene assigned.
- D-Alanine [boundary] <=> D-Alanine [cytosol]. t_DAlanine, no gene assigned.
- Deoxyadenosine [boundary] <=> Deoxyadenosine [cytosol]. t_Deoxyadenosine, no gene assigned.
- Deoxycytidine [boundary] <=> Deoxycytidine [cytosol]. t_Deoxycytidine, no gene assigned.
- Deoxyguanosine [boundary] <=> Deoxyguanosine [cytosol]. t_Deoxyguanosine, no gene assigned.
- Deoxyinosine [boundary] <=> Deoxyinosine [cytosol]. t_Deoxyinosine, no gene assigned.
- Deoxyuridine [boundary] <=> Deoxyuridine [cytosol]. t_Deoxyuridine, no gene assigned.
- D-Ribose [boundary] <=> D-Ribose [cytosol]. t_DRibose, no gene assigned.
- D-Serine [boundary] <=> D-Serine [cytosol]. t_DSerine, no gene assigned.
- GLUM [boundary] <=> GLUM [cytosol]. t_GLUM, no gene assigned.
- Glycerol [boundary] <=> Glycerol [cytosol]. t_Glycerol, no gene assigned.
- GSH [boundary] <=> GSH [cytosol]. t_GSH, no gene assigned.
- Guanine [boundary] <=> Guanine [cytosol]. t_Guanine, no gene assigned.
- H2S2O3 [boundary] <=> H2S2O3 [cytosol]. t_H2S2O3, no gene assigned.
- Heme [boundary] <=> Heme [cytosol]. t_Heme, no gene assigned.
- Homocysteine [boundary] <=> Homocysteine [cytosol]. t_Homocysteine, no gene assigned.
- HYXN [boundary] <=> HYXN [cytosol]. t_HYXN, no gene assigned.
- Inosine [boundary] <=> Inosine [cytosol]. t_Inosine, no gene assigned.
- LACT [boundary] <=> LACT [cytosol]. t_LACT, no gene assigned.
- L-Alanine [boundary] <=> L-Alanine [cytosol]. t_LAlanine, no gene assigned.
- L-Arabinose [boundary] <=> L-Arabinose [cytosol]. t_LArabinose, no gene assigned.
- L-Arginine [boundary] <=> L-Arginine [cytosol]. t_LArginine, no gene assigned.
- L-Asparagine [boundary] <=> L-Asparagine [cytosol]. t_LAsparagine, no gene assigned.
- L-Aspartate [boundary] <=> L-Aspartate [cytosol]. t_LAspartate, no gene assigned.
- L-Cysteine [boundary] <=> L-Cysteine [cytosol]. t_LCysteine, no gene assigned.
- L-Glutamate [boundary] <=> L-Glutamate [cytosol]. t_LGlutamate, no gene assigned.
- L-Glutamine [boundary] <=> L-Glutamine [cytosol]. t_LGlutamine, no gene assigned.
- L-Histidine [boundary] <=> L-Histidine [cytosol]. t_LHistidine, no gene assigned.
- L-Inositol [boundary] <=> L-Inositol [cytosol]. t_LInositol, no gene assigned.
- L-Isoleucine [boundary] <=> L-Isoleucine [cytosol]. t_LIsoleucine, no gene assigned.
- L-Leucine [boundary] <=> L-Leucine [cytosol]. t_LLeucine, no gene assigned.
- L-Lysine [boundary] <=> L-Lysine [cytosol]. t_LLysine, no gene assigned.
- L-Methionine [boundary] <=> L-Methionine [cytosol]. t_LMethionine, no gene assigned.
- L-Phenylalanine [boundary] <=> L-Phenylalanine [cytosol]. t_LPhenylalanine, no gene assigned.
- L-Threonine [boundary] <=> L-Threonine [cytosol]. t_LThreonine, no gene assigned.
- L-Tryptophan [boundary] <=> L-Tryptophan [cytosol]. t_LTryptophan, no gene assigned.
- L-Tyrosine [boundary] <=> L-Tyrosine [cytosol]. t_LTyrosine, no gene assigned.
- L-Valine [boundary] <=> L-Valine [cytosol]. t_LValine, no gene assigned.
- Maltose [boundary] <=> Maltose [cytosol]. t_Maltose, no gene assigned.
- Niacin [boundary] <=> Niacin [cytosol]. t_Niacin, no gene assigned.
- Ornithine [boundary] <=> Ornithine [cytosol]. t_Ornithine, no gene assigned.
- PPi [boundary] <=> PPi [cytosol]. t_PPi, no gene assigned.
- Pyridoxol [boundary] <=> Pyridoxol [cytosol]. t_Pyridoxol, no gene assigned.
- XAN [boundary] <=> XAN [cytosol]. t_XAN, no gene assigned.
- 1,3-Propanediol [boundary] <=> 1,3-Propanediol [cytosol]. t_1,3Propanediol, no gene assigned.
- 5'-Deoxyadenosine [boundary] <=> 5'-Deoxyadenosine [cytosol]. t_5Deoxyadenosine, no gene assigned.
- Acetoacetate [boundary] <=> Acetoacetate [cytosol]. t_Acetoacetate, no gene assigned.
- Calomide [boundary] <=> Calomide [cytosol]. t_Calomide, no gene assigned.
- Cbl [boundary] <=> Cbl [cytosol]. t_Cbl, no gene assigned.
- Citrate [boundary] <=> Citrate [cytosol]. t_Citrate, no gene assigned.
- Cys-Gly [boundary] <=> Cys-Gly [cytosol]. t_CysGly, no gene assigned.
- Dulcose [boundary] <=> Dulcose [cytosol]. t_Dulcose, no gene assigned.
- Glycine [boundary] <=> Glycine [cytosol]. t_Glycine, no gene assigned.
- Glycolaldehyde [boundary] <=> Glycolaldehyde [cytosol]. t_Glycolaldehyde, no gene assigned.
- L-Proline [boundary] <=> L-Proline [cytosol]. t_LProline, no gene assigned.
- Maltohexaose [boundary] <=> Maltohexaose [cytosol]. t_Maltohexaose, no gene assigned.
- Methanol [boundary] <=> Methanol [cytosol]. t_Methanol, no gene assigned.
- N-Acetyl-D-glucosamine [boundary] <=> N-Acetyl-D-glucosamine [cytosol]. t_NAcetylDglucosamine, no gene assigned.
- PM [boundary] <=> PM [cytosol]. t_PM, no gene assigned.
- Putrescine [boundary] <=> Putrescine [cytosol]. t_Putrescine, no gene assigned.
- Pyridoxal [boundary] <=> Pyridoxal [cytosol]. t_Pyridoxal, no gene assigned.
- Riboflavin [boundary] <=> Riboflavin [cytosol]. t_Riboflavin, no gene assigned.
- Salicin [boundary] <=> Salicin [cytosol]. t_Salicin, no gene assigned.
- Sorbitol [boundary] <=> Sorbitol [cytosol]. t_Sorbitol, no gene assigned.
- Spermidine [boundary] <=> Spermidine [cytosol]. t_Spermidine, no gene assigned.
- Sucrose [boundary] <=> Sucrose [cytosol]. t_Sucrose, no gene assigned.
- Taurine [boundary] <=> Taurine [cytosol]. t_Taurine, no gene assigned.
- Thiamin [boundary] <=> Thiamin [cytosol]. t_Thiamin, no gene assigned.
- Thymidine [boundary] <=> Thymidine [cytosol]. t_Thymidine, no gene assigned.
- Thyminose [boundary] <=> Thyminose [cytosol]. t_Thyminose, no gene assigned.
- TRHL [boundary] <=> TRHL [cytosol]. t_TRHL, no gene assigned.
- Uracil [boundary] <=> Uracil [cytosol]. t_Uracil, no gene assigned.
- Uridine [boundary] <=> Uridine [cytosol]. t_Uridine, no gene assigned.
- Ursin [boundary] <=> Ursin [cytosol]. t_Ursin, no gene assigned.
- Mn2+ [boundary] <=> Mn2+ [cytosol]. t_Mn2+, no gene assigned.
- Formaldehyde [boundary] <=> Formaldehyde [cytosol]. t_Formaldehyde, no gene assigned.
- Fumarate [boundary] <=> Fumarate [cytosol]. t_Fumarate, no gene assigned.
- Oxidized glutathione [boundary] <=> Oxidized glutathione [cytosol]. t_Oxidized glutathione, no gene assigned.
- Adenine [boundary] <=> Adenine [cytosol]. t_Adenine, no gene assigned.
- Nicotinamide [boundary] <=> Nicotinamide [cytosol]. t_Nicotinamide, no gene assigned.
- 4-Hydroxybenzoate [boundary] <=> 4-Hydroxybenzoate [cytosol]. t_4-Hydroxybenzoate, no gene assigned.
- Co2+ [boundary] <=> Co2+ [cytosol]. t_Co2+, no gene assigned.
- D-Arabinose [boundary] <=> D-Arabinose [cytosol]. t_D-Arabinose, no gene assigned.
- D-Glutamate [boundary] <=> D-Glutamate [cytosol]. t_D-Glutamate, no gene assigned.
- Nitrate [boundary] <=> Nitrate [cytosol]. t_Nitrate, no gene assigned.
- Chorismate [boundary] <=> Chorismate [cytosol]. t_Chorismate, no gene assigned.
- Folate [boundary] <=> Folate [cytosol]. t_Folate, no gene assigned.
- N-Acetyl-D-mannosamine [boundary] <=> N-Acetyl-D-mannosamine [cytosol]. t_N-Acetyl-D-mannosamine, no gene assigned.
- Siroheme [boundary] <=> Siroheme [cytosol]. t_Siroheme, no gene assigned.
- Menaquinone 7 [boundary] <=> Menaquinone 7 [cytosol]. t_Menaquinone 7, no gene assigned.
- NADH [cytosol] + 5 H+ [cytosol] + Menaquinone 7 [cytosol] => NAD [cytosol] + mql7 [cytosol] + 4 H+ [extracellularC]. NADH dehydrogenase (menaquinone-7 & 4 protons) (EC 1.6.5.3), no gene assigned.
- NADH [cytosol] + 3 H+ [cytosol] + Menaquinone 7 [cytosol] => NAD [cytosol] + mql7 [cytosol] + 2 H+ [extracellularC]. NADH dehydrogenase (Menaquinone 7 & 2 protons), no gene assigned.
- 2-Demethylmenaquinone 8 [boundary] <=> 2-Demethylmenaquinone 8 [cytosol]. t_2-Demethylmenaquinone 8, no gene assigned.
- NADH [cytosol] + 2-Demethylmenaquinone 8 [cytosol] + H+ [extracellularC] => NAD [cytosol] + 2-Demethylmenaquinol 8 [cytosol]. NADH dehydrogenase (demethylmenaquinone-8 & 3 protons) (periplasm) (EC 1.6.5.3), no gene assigned.
- NADH [cytosol] + 3.8 H+ [cytosol] + 2-Demethylmenaquinone 8 [cytosol] => NAD [cytosol] + 2-Demethylmenaquinol 8 [cytosol] + 2.8 H+ [extracellularC]. NADH dehydrogenase (demethylmenaquinone-8 & 2.8 protons) (EC 1.6.5.3), no gene assigned.
- Menaquinone 8 [boundary] <=> Menaquinone 8 [cytosol]. t_Menaquinone 8, no gene assigned.
- NADH [cytosol] + 4 H+ [cytosol] + Menaquinone 8 [cytosol] => NAD [cytosol] + Menaquinol 8 [cytosol] + 3 H+ [extracellularC]. NADH dehydrogenase (menaquinone-8 & 3 protons) (periplasm) (EC 1.6.5.3), no gene assigned.
- NADH [cytosol] + 3 H+ [cytosol] + Menaquinone 8 [cytosol] => NAD [cytosol] + Menaquinol 8 [cytosol] + 2 H+ [extracellularC]. NADH dehydrogenase (menaquinone-8 & 2 protons) (EC 1.6.5.3), no gene assigned.
- Ubiquinone-8 [boundary] <=> Ubiquinone-8 [cytosol]. t_Ubiquinone-8, no gene assigned.
- 2-Oxobutyrate [boundary] <=> 2-Oxobutyrate [cytosol]. t_2-Oxobutyrate, no gene assigned.
- 3MOP [boundary] <=> 3MOP [cytosol]. t_3MOP, no gene assigned.
- ABEE [boundary] <=> ABEE [cytosol]. t_ABEE, no gene assigned.
- Neu5Ac [boundary] <=> Neu5Ac [cytosol]. t_Neu5Ac, no gene assigned.
- Glycerol-3-phosphate [boundary] <=> Glycerol-3-phosphate [cytosol]. t_Glycerol-3-phosphate, no gene assigned.
- H+ [boundary] <=> H+ [cytosol]. t_H+, no gene assigned.
- indol [boundary] <=> indol [cytosol]. t_indol, no gene assigned.
- Nicotinamide ribonucleotide [boundary] <=> Nicotinamide ribonucleotide [cytosol]. t_Nicotinamide ribonucleotide, no gene assigned.
- PAN [boundary] <=> PAN [cytosol]. t_PAN, no gene assigned.
- Pyridoxal phosphate [boundary] <=> Pyridoxal phosphate [cytosol]. t_Pyridoxal phosphate, no gene assigned.
- Zn2+ [boundary] <=> Zn2+ [cytosol]. t_Zn2+, no gene assigned.
- 1,2-Diacyl-sn-glycerol dioctadecanoyl [boundary] <=> 1,2-Diacyl-sn-glycerol dioctadecanoyl [cytosol]. t_1,2-Diacyl-sn-glycerol dioctadecanoyl, no gene assigned.
- meso-2,6-Diaminopimelate [boundary] <=> meso-2,6-Diaminopimelate [cytosol]. t_meso-2,6-Diaminopimelate, no gene assigned.
- L-Serine [boundary] <=> L-Serine [cytosol]. t_L-Serine, no gene assigned.
- D-Fructose [boundary] <=> D-Fructose [cytosol]. t_D-Fructose, no gene assigned.
- D-Mannose [boundary] <=> D-Mannose [cytosol]. t_D-Mannose, no gene assigned.
- L-Rhamnose [boundary] <=> L-Rhamnose [cytosol]. t_L-Rhamnose, no gene assigned.
- beta D-Galactose [boundary] <=> beta D-Galactose [cytosol]. t_beta D-Galactose, no gene assigned.
- L-Fucose [boundary] <=> L-Fucose [cytosol]. t_L-Fucose, no gene assigned.
- Arabinan [boundary] <=> Arabinan [cytosol]. t_Arabinan, no gene assigned.
- Starch [boundary] <=> Starch [cytosol]. t_Starch, no gene assigned.
- octanoate [boundary] <=> octanoate [cytosol]. t_octanoate, no gene assigned.
- Melibiose [boundary] <=> Melibiose [cytosol]. t_Melibiose, no gene assigned.
- Amylose [boundary] <=> Amylose [cytosol]. t_Amylose, no gene assigned.
- Melitose [boundary] <=> Melitose [cytosol]. t_Raffinose_Melitose, no gene assigned.
- Isovaleric acid [boundary] <=> Isovaleric acid [cytosol]. t_Isovaleric_acid, no gene assigned.
- H2O2 [boundary] <=> H2O2 [cytosol]. t_H2O2, no gene assigned.
- NO [boundary] <=> NO [cytosol]. t_Nitric_oxide, no gene assigned.
- NADH [cytosol] + 4 H+ [cytosol] + Ubiquinone-8 [cytosol] => NAD [cytosol] + Ubiquinol-8 [cytosol] + 3 H+ [extracellularC]. NADH dehydrogenase (ubiquinone-8 & 3 protons) (periplasm) (EC 1.6.5.3), no gene assigned.
- QH2 [cytosol] => Q [cytosol] + 2 H+ [extracellularC]. NADH:ubiquinone oxidoreductase (EC 1.6.5.3, 1.6.99.3), no gene assigned.
- NADH [cytosol] + 5 H+ [cytosol] + Ubiquinone-8 [cytosol] => NAD [cytosol] + Ubiquinol-8 [cytosol] + 4 H+ [extracellularC]. NADH dehydrogenase (ubiquinone-8 & 4 protons) (EC 1.6.5.3), no gene assigned.
- NADH [cytosol] + 5 H+ [cytosol] + methylmenaquinone 7 [cytosol] => NAD [cytosol] + methymenaquinol 7 [cytosol] + 4 H+ [extracellularC]. NADH dehydrogenase (methylmenaquinone-7 & 4 protons) (EC 1.6.5.3), no gene assigned.
- NADH [cytosol] + 4.5 H+ [cytosol] + Ubiquinone-8 [cytosol] => NAD [cytosol] + Ubiquinol-8 [cytosol] + 3.5 H+ [extracellularC]. NADH dehydrogenase (ubiquinone-8 & 3.5 protons) (EC 1.6.5.3), no gene assigned.
- Sulfite [boundary] <=> Sulfite [cytosol]. t_Sulfite, no gene assigned.
- N2 [boundary] <=> N2 [cytosol]. t_Nitrogen, no gene assigned.

Subsystem: Transport